KBase model GCF_000953635.1: D-Glutamine and D-glutamate metabolism
Organism: Legionella micdadei
3 reactions and 3 genes.
The model file names no subsystems; reactions are grouped by the subsystem or pathway that their identifiers have in BiGG, VMH, KEGG or MetaCyc, so a group may be only a fragment of its pathway.

1. UDP-N-acetylmuramate:L-alanine ligase (ADP-forming), EC 6.3.2.8
   ATP + L-Alanine + UDP-MurNAc → ADP + Phosphate + H+ + UDP-N-acetylmuramoyl-L-alanine  (cytosol)
   Genes: LMI_RS01510
   KEGG R03193

2. UDP-N-acetylmuramoyl-L-alanine:D-glutamate ligase(ADP-forming), EC 6.3.2.9
   ATP + D-Glutamate + UDP-N-acetylmuramoyl-L-alanine → ADP + Phosphate + H+ + UDP-N-acetylmuramoyl-L-alanyl-D-glutamate  (cytosol)
   Genes: LMI_RS01500
   KEGG R02783

3. glutamate racemase, EC 5.1.1.3
   L-Glutamate ⇌ D-Glutamate  (cytosol)
   Genes: LMI_RS12275
   KEGG R00260

Genes: LMI_RS01510, LMI_RS01500, LMI_RS12275